Pathway: Homologous recombination - Enterobacter sp. YSU
KEGG pathway enty03440
Organism: Enterobacter sp. YSU (Prokaryotes > Bacteria > Enterobacteria > Enterobacter)
The steps and any description are KEGG's general ones. This genome's genes are matched to them by orthology.
Only part of this genome's gene assignments is listed here.
Class: Genetic Information Processing > Replication and repair

Homologous recombination (HR) is essential for the accurate repair of DNA double-strand breaks (DSBs), potentially lethal lesions. HR takes place in the late S-G2 phase of the cell cycle and involves the generation of a single-stranded region of DNA, followed by strand invasion, formation of a Holliday junction, DNA synthesis using the intact strand as a template, branch migration and resolution. It is investigated that RecA/Rad51 family proteins play a central role. The breast cancer susceptibility protein Brca2 and the RecQ helicase BLM (Bloom syndrome mutated) are tumor suppressors that maintain genome integrity, at least in part, through HR.

## Genes
pnp (H2Z33_11080): polyribonucleotide nucleotidyltransferase [K00962; EC 2.7.7.8]
ruvC (H2Z33_17670): crossover junction endodeoxyribonuclease RuvC [K01159; EC 3.1.21.10]
dnaB (H2Z33_06205): replicative DNA helicase [K02314; EC 5.6.2.3]
dnaG (H2Z33_11760): DNA primase [K02316; EC 2.7.7.101]
dnaT (H2Z33_04920): DNA replication protein DnaT [K02317]
polA (H2Z33_08075): DNA polymerase I [K02335; EC 2.7.7.7]
dnaE (H2Z33_03820): DNA polymerase III subunit alpha [K02337; EC 2.7.7.7]
dnaN (H2Z33_07795): DNA polymerase III subunit beta [K02338; EC 2.7.7.7]
holA (H2Z33_01530): DNA polymerase III subunit delta [K02340; EC 2.7.7.7]
holB (H2Z33_22230): DNA polymerase III subunit delta' [K02341; EC 2.7.7.7]
dnaQ (H2Z33_03685): DNA polymerase III subunit epsilon [K02342; EC 2.7.7.7]
dnaX (H2Z33_02390): DNA polymerase III subunit gamma/tau [K02343; EC 2.7.7.7]
H2Z33_04840: DNA polymerase III subunit psi [K02344; EC 2.7.7.7]
priB (H2Z33_05725): primosomal replication protein N [K02686]
ssb (H2Z33_03470): single-strand DNA-binding protein [K03111]
ssb1 (H2Z33_06170): single-strand DNA-binding protein [K03111]
sbcC (H2Z33_02885): DNA repair protein SbcC/Rad50 [K03546]
sbcD (H2Z33_02880): DNA repair protein SbcD/Mre11 [K03547]
ruvB (H2Z33_17680): holliday junction DNA helicase RuvB [K03551; EC 5.6.2.4]
recA (H2Z33_13810): recombination protein RecA [K03553]
recX (H2Z33_13815): regulatory protein [K03565]
recD (H2Z33_13300): exodeoxyribonuclease V alpha subunit [K03581; EC 3.1.11.5]
recB (H2Z33_13295): exodeoxyribonuclease V beta subunit [K03582; EC 3.1.11.5]
recC (H2Z33_13285): exodeoxyribonuclease V gamma subunit [K03583; EC 3.1.11.5]
recO (H2Z33_14715): DNA repair protein RecO (recombination protein O) [K03584]
recF (H2Z33_07790): DNA replication and repair protein RecF [K03629]
recN (H2Z33_14475): DNA repair protein RecN (Recombination protein N) [K03631]
recQ (H2Z33_06775): ATP-dependent DNA helicase RecQ [K03654; EC 5.6.2.4]
recG (H2Z33_07215): ATP-dependent DNA helicase RecG [K03655; EC 5.6.2.4]
uvrD (H2Z33_06800): ATP-dependent DNA helicase UvrD/PcrA/SRS2 [K03657; EC 5.6.2.4]
priA (H2Z33_08460): primosomal protein N' (replication factor Y) (superfamily II helicase) [K04066; EC 5.6.2.4]
priC (H2Z33_02405): primosomal replication protein N'' [K04067]
recJ (H2Z33_12945): single-stranded-DNA-specific exonuclease [K07462; EC 3.1.-.-]
